Oscillatoria-nigro-viridis (paromita98/RECONSTRUCTION-OF-GENOME-SCALE-METABOLIC-MODEL): linoleate biosynthesis II (animals)
Organism: an organism or community that the file does not name
33 reactions.

1. Butanoate:CoA ligase (AMP-forming), EC 6.2.1.3
   ATP + CoA + Butyrate → PPi + H+ + AMP + Butyryl-CoA  (cytosol)

2. Palmitate:CoA ligase (AMP-forming), EC 6.2.1.3
   ATP + CoA + Palmitate → PPi + H+ + AMP + Palmitoyl-CoA  (cytosol)

3. FACOAL140(ISO), EC 6.2.1.3
   ATP + CoA + fa1 → PPi + AMP + fa1coa  (cytosol)

4. FACOAL150(anteiso), EC 6.2.1.3
   ATP + CoA + fa4 → PPi + AMP + fa4coa  (cytosol)

5. FACOAL150(ISO), EC 6.2.1.3
   ATP + CoA + fa3 → PPi + AMP + fa3coa  (cytosol)

6. FACOAL160(ISO), EC 6.2.1.3
   ATP + CoA + fa6 → PPi + AMP + fa6coa  (cytosol)

7. FACOAL170(anteiso), EC 6.2.1.3
   ATP + CoA + fa12 → PPi + AMP + fa12coa  (cytosol)

8. FACOAL170(ISO), EC 6.2.1.3
   ATP + CoA + fa11 → PPi + AMP + fa11coa  (cytosol)

9. acyl-coenzyme A ligase, EC 6.2.1.3
   ATP + CoA + Myristic acid → PPi + H+ + AMP + Myristoyl-CoA  (cytosol)

10. fatty-acid-CoA ligase (decanoate transport via vectoral Co-A coupling), EC 6.2.1.3
   ATP [cytosol] + CoA [cytosol] + H+ [extracellular space] + Decanoate [extracellular space] → PPi [cytosol] + 2 H+ [cytosol] + AMP [cytosol] + Decanoyl-CoA [cytosol]

11. fatty-acid-CoA ligase (dodecanoate transport via vectoral Co-A coupling), EC 6.2.1.3
   ATP [cytosol] + CoA [cytosol] + H+ [extracellular space] + ddca [extracellular space] → PPi [cytosol] + 2 H+ [cytosol] + AMP [cytosol] + Lauroyl-CoA [cytosol]

12. fatty-acid-CoA ligase (tetradecanoate transport via vectoral Co-A coupling), EC 6.2.1.3
   ATP [cytosol] + CoA [cytosol] + H+ [extracellular space] + Myristic acid [extracellular space] → PPi [cytosol] + 2 H+ [cytosol] + AMP [cytosol] + Myristoyl-CoA [cytosol]

13. fatty-acid-CoA ligase (tetradecenoate transport via vectoral Co-A coupling), EC 6.2.1.3
   ATP [cytosol] + CoA [cytosol] + H+ [extracellular space] + tetradecenoate [extracellular space] → PPi [cytosol] + H+ [cytosol] + AMP [cytosol] + Tetradecenoyl-CoA [cytosol]

14. fatty-acid-CoA ligase (hexadecanoate transport via vectoral Co-A coupling), EC 6.2.1.3
   ATP [cytosol] + CoA [cytosol] + H+ [extracellular space] + Palmitate [extracellular space] → PPi [cytosol] + 2 H+ [cytosol] + AMP [cytosol] + Palmitoyl-CoA [cytosol]

15. fatty-acid-CoA ligase (hexadecenoate transport via vectoral Co-A coupling), EC 6.2.1.3
   ATP [cytosol] + CoA [cytosol] + H+ [extracellular space] + hexadecenoate [extracellular space] → PPi [cytosol] + H+ [cytosol] + AMP [cytosol] + Hexadecenoyl-CoA [cytosol]

16. fatty-acid-CoA ligase (octadecanoate transport via vectoral Co-A coupling), EC 6.2.1.3
   ATP [cytosol] + CoA [cytosol] + H+ [extracellular space] + ocdca [extracellular space] → PPi [cytosol] + 2 H+ [cytosol] + AMP [cytosol] + strcoa [cytosol]

17. fatty-acid-CoA ligase (octadecenoate transport via vectoral Co-A coupling), EC 6.2.1.3
   ATP [cytosol] + CoA [cytosol] + H+ [extracellular space] + octadecenoate [extracellular space] → PPi [cytosol] + H+ [cytosol] + AMP [cytosol] + Octadecenoyl-CoA [cytosol]

18. fatty-acid-CoA ligase (hexanoate transport via vectoral Co-A coupling), EC 6.2.1.3
   ATP [cytosol] + CoA [cytosol] + H+ [extracellular space] + Hexanoate [extracellular space] → PPi [cytosol] + 2 H+ [cytosol] + AMP [cytosol] + Hexanoyl-CoA [cytosol]

19. fatty-acid-CoA ligase (octanoate transport via vectoral Co-A coupling), EC 6.2.1.3
   ATP [cytosol] + CoA [cytosol] + H+ [extracellular space] + octanoate [extracellular space] → PPi [cytosol] + 2 H+ [cytosol] + AMP [cytosol] + Octanoyl-CoA [cytosol]

20. octanoyl-CoA ligase, EC 6.2.1.3
   ATP + CoA + octanoate → PPi + H+ + AMP + Octanoyl-CoA  (cytosol)

21. fatty-acid--CoA ligase (octadecynoate), EC 6.2.1.3
   ATP + CoA + octadecynoate → PPi + AMP + Octadecynoyl-CoA  (cytosol)

22. acyl-coenzyme A ligase, EC 6.2.1.3
   ATP + CoA + ocdca → PPi + H+ + AMP + strcoa  (cytosol)

23. acyl-coenzyme A ligase, EC 6.2.1.3
   ATP + CoA + ddca → PPi + H+ + AMP + Lauroyl-CoA  (cytosol)

24. fatty-acid--CoA ligase (decanoate), peroxisomal, EC 6.2.1.3
   ATP + CoA + Decanoate → PPi + H+ + AMP + Decanoyl-CoA  (cytosol)

25. fatty-acid--CoA ligase (Iso-C16:1), EC 6.2.1.3
   ATP + CoA + Fatty acid (Iso-C16:1) ⇌ PPi + H+ + AMP + Iso-C16:1 CoA  (cytosol)

26. fatty-acid--CoA ligase (anteiso-C17:1), EC 6.2.1.3
   ATP + CoA + Fatty acid (Anteiso-C17:1) ⇌ PPi + H+ + AMP + Anteiso-C17:1 CoA  (cytosol)

27. fatty-acid--CoA ligase (Iso-C17:1), EC 6.2.1.3
   ATP + CoA + Fatty acid (Iso-C17:1) ⇌ PPi + H+ + AMP + Iso-C17:1 CoA  (cytosol)

28. fatty-acid--CoA ligase (Iso-C14:0), EC 6.2.1.3
   ATP + CoA + fa1 → PPi + AMP + Iso-C14:0 CoA  (cytosol)

29. fatty-acid--CoA ligase (anteiso-C15:0), EC 6.2.1.3
   ATP + CoA + fa4 → PPi + AMP + Anteiso-C15:0 CoA  (cytosol)

30. fatty-acid--CoA ligase (Iso-C15:0), EC 6.2.1.3
   ATP + CoA + fa3 → PPi + AMP + Iso-C15:0 CoA  (cytosol)

31. fatty-acid--CoA ligase (Iso-C16:0), EC 6.2.1.3
   ATP + CoA + fa6 → PPi + AMP + Iso-C16:0 CoA  (cytosol)

32. fatty-acid--CoA ligase (Iso-C17:0), EC 6.2.1.3
   ATP + CoA + fa11 → PPi + AMP + Iso-C17:0 CoA  (cytosol)

33. acyl coa transferase (c18:1(c9)), EC 6.2.1.3
   ATP + CoA + Oleate → PPi + H+ + AMP + cis-octadec-9-enoyl-coa  (cytosol)